allWorkspace (diCenzo-Lab/011_2023_Soybean_FBA): Transport (part 4 of 4)
Organism: an organism or community that the file does not name
680 reactions and 10 genes.
The model file names no subsystems; reactions are grouped by the subsystem or pathway that their identifiers have in BiGG, VMH, KEGG or MetaCyc, so a group may be only a fragment of its pathway.

reaction | equation | compartment | EC | gene rule | PMID
Leave_Oleate_cp: Leave R Oleate cp | 0.25 Leave_ATP [cytosol] + Leave_OLEATE-CPD [cytosol] => 0.25 Leave_ADP [cytosol] + Leave_OLEATE-CPD [compartment p] + 0.25 Leave_PROTON [cytosol] + 0.25 Leave_Pi [cytosol] | several | - | - | -
Leave_Oleate_pc: Leave R Oleate pc | 0.25 Leave_ATP [cytosol] + Leave_OLEATE-CPD [compartment p] => 0.25 Leave_ADP [cytosol] + Leave_OLEATE-CPD [cytosol] + 0.25 Leave_PROTON [cytosol] + 0.25 Leave_Pi [cytosol] | several | - | - | -
Leave_PALMITATE_cp: Leave R PALMITATE cp | 0.25 Leave_ATP [cytosol] + Leave_PALMITATE [cytosol] => 0.25 Leave_ADP [cytosol] + Leave_PALMITATE [compartment p] + 0.25 Leave_PROTON [cytosol] + 0.25 Leave_Pi [cytosol] | several | - | - | -
Leave_PALMITATE_pc: Leave R PALMITATE pc | 0.25 Leave_ATP [cytosol] + Leave_PALMITATE [compartment p] => 0.25 Leave_ADP [cytosol] + Leave_PALMITATE [cytosol] + 0.25 Leave_PROTON [cytosol] + 0.25 Leave_Pi [cytosol] | several | - | - | -
Leave_PHE_cp: Leave R PHE cp | 0.25 Leave_ATP [cytosol] + Leave_PHE [cytosol] => 0.25 Leave_ADP [cytosol] + Leave_PHE [compartment p] + 0.25 Leave_PROTON [cytosol] + 0.25 Leave_Pi [cytosol] | several | - | - | -
Leave_PHE_pc: Leave R PHE pc | 0.25 Leave_ATP [cytosol] + Leave_PHE [compartment p] => 0.25 Leave_ADP [cytosol] + Leave_PHE [cytosol] + 0.25 Leave_PROTON [cytosol] + 0.25 Leave_Pi [cytosol] | several | - | - | -
Leave_PYRUVATE_H+_cm: Leave R PYRUVATE H+ cm | 0.25 Leave_ATP [cytosol] + Leave_PYRUVATE [cytosol] => 0.25 Leave_ADP [cytosol] + 0.25 Leave_PROTON [cytosol] + Leave_PYRUVATE [mitochondrion] + 0.25 Leave_Pi [cytosol] | several | - | - | -
Leave_PYRUVATE_H+_mc: Leave R PYRUVATE H+ mc | 0.25 Leave_ATP [cytosol] + Leave_PYRUVATE [mitochondrion] => 0.25 Leave_ADP [cytosol] + 0.25 Leave_PROTON [cytosol] + Leave_PYRUVATE [cytosol] + 0.25 Leave_Pi [cytosol] | several | - | - | -
Leave_PYRUVATE_cp: Leave R PYRUVATE cp | 0.25 Leave_ATP [cytosol] + Leave_PYRUVATE [cytosol] => 0.25 Leave_ADP [cytosol] + 0.25 Leave_PROTON [cytosol] + Leave_PYRUVATE [compartment p] + 0.25 Leave_Pi [cytosol] | several | - | - | -
Leave_PYRUVATE_pc: Leave R PYRUVATE pc | 0.25 Leave_ATP [cytosol] + Leave_PYRUVATE [compartment p] => 0.25 Leave_ADP [cytosol] + 0.25 Leave_PROTON [cytosol] + Leave_PYRUVATE [cytosol] + 0.25 Leave_Pi [cytosol] | several | - | - | -
Leave_S-ALLANTOIN_cx: Leave R S-ALLANTOIN cx | 0.25 Leave_ATP [cytosol] + Leave_S-ALLANTOIN [cytosol] => 0.25 Leave_ADP [cytosol] + 0.25 Leave_PROTON [cytosol] + 0.25 Leave_Pi [cytosol] + Leave_S-ALLANTOIN [compartment x] | several | - | - | -
Leave_S-ALLANTOIN_xc: Leave R S-ALLANTOIN xc | 0.25 Leave_ATP [cytosol] + Leave_S-ALLANTOIN [compartment x] => 0.25 Leave_ADP [cytosol] + 0.25 Leave_PROTON [cytosol] + 0.25 Leave_Pi [cytosol] + Leave_S-ALLANTOIN [cytosol] | several | - | - | -
Leave_SER_cm: Leave R SER cm | 0.25 Leave_ATP [cytosol] + Leave_SER [cytosol] => 0.25 Leave_ADP [cytosol] + 0.25 Leave_PROTON [cytosol] + 0.25 Leave_Pi [cytosol] + Leave_SER [mitochondrion] | several | - | - | -
Leave_SER_mc: Leave R SER mc | 0.25 Leave_ATP [cytosol] + Leave_SER [mitochondrion] => 0.25 Leave_ADP [cytosol] + 0.25 Leave_PROTON [cytosol] + 0.25 Leave_Pi [cytosol] + Leave_SER [cytosol] | several | - | - | -
Leave_SER_cp: Leave R SER cp | 0.25 Leave_ATP [cytosol] + Leave_SER [cytosol] => 0.25 Leave_ADP [cytosol] + 0.25 Leave_PROTON [cytosol] + 0.25 Leave_Pi [cytosol] + Leave_SER [compartment p] | several | - | - | -
Leave_SER_pc: Leave R SER pc | 0.25 Leave_ATP [cytosol] + Leave_SER [compartment p] => 0.25 Leave_ADP [cytosol] + 0.25 Leave_PROTON [cytosol] + 0.25 Leave_Pi [cytosol] + Leave_SER [cytosol] | several | - | - | -
Leave_SER_cx: Leave R SER cx | 0.25 Leave_ATP [cytosol] + Leave_SER [cytosol] => 0.25 Leave_ADP [cytosol] + 0.25 Leave_PROTON [cytosol] + 0.25 Leave_Pi [cytosol] + Leave_SER [compartment x] | several | - | - | -
Leave_SER_xc: Leave R SER xc | 0.25 Leave_ATP [cytosol] + Leave_SER [compartment x] => 0.25 Leave_ADP [cytosol] + 0.25 Leave_PROTON [cytosol] + 0.25 Leave_Pi [cytosol] + Leave_SER [cytosol] | several | - | - | -
Leave_SO4_cp: Leave R SO4 cp | 0.25 Leave_ATP [cytosol] + Leave_SULFATE [cytosol] => 0.25 Leave_ADP [cytosol] + 0.25 Leave_PROTON [cytosol] + 0.25 Leave_Pi [cytosol] + Leave_SULFATE [compartment p] | several | - | - | -
Leave_SO4_pc: Leave R SO4 pc | 0.25 Leave_ATP [cytosol] + Leave_SULFATE [compartment p] => 0.25 Leave_ADP [cytosol] + 0.25 Leave_PROTON [cytosol] + 0.25 Leave_Pi [cytosol] + Leave_SULFATE [cytosol] | several | - | - | -
Leave_Stearate_cp: Leave R Stearate cp | 0.25 Leave_ATP [cytosol] + Leave STEARIC ACID [cytosol] => 0.25 Leave_ADP [cytosol] + 0.25 Leave_PROTON [cytosol] + 0.25 Leave_Pi [cytosol] + Leave STEARIC ACID [compartment p] | several | - | - | -
Leave_Stearate_pc: Leave R Stearate pc | 0.25 Leave_ATP [cytosol] + Leave STEARIC ACID [compartment p] => 0.25 Leave_ADP [cytosol] + 0.25 Leave_PROTON [cytosol] + 0.25 Leave_Pi [cytosol] + Leave STEARIC ACID [cytosol] | several | - | - | -
Leave_THF_cm: Leave R THF cm | 0.25 Leave_ATP [cytosol] + Leave_THF [cytosol] => 0.25 Leave_ADP [cytosol] + 0.25 Leave_PROTON [cytosol] + 0.25 Leave_Pi [cytosol] + Leave_THF [mitochondrion] | several | - | - | -
Leave_THF_mc: Leave R THF mc | 0.25 Leave_ATP [cytosol] + Leave_THF [mitochondrion] => 0.25 Leave_ADP [cytosol] + 0.25 Leave_PROTON [cytosol] + 0.25 Leave_Pi [cytosol] + Leave_THF [cytosol] | several | - | - | -
Leave_THF_cp: Leave R THF cp | 0.25 Leave_ATP [cytosol] + Leave_THF [cytosol] => 0.25 Leave_ADP [cytosol] + 0.25 Leave_PROTON [cytosol] + 0.25 Leave_Pi [cytosol] + Leave_THF [compartment p] | several | - | - | -
Leave_THF_pc: Leave R THF pc | 0.25 Leave_ATP [cytosol] + Leave_THF [compartment p] => 0.25 Leave_ADP [cytosol] + 0.25 Leave_PROTON [cytosol] + 0.25 Leave_Pi [cytosol] + Leave_THF [cytosol] | several | - | - | -
Leave_THREO-DS-ISO-CITRATE_cx: Leave R THREO-DS-ISO-CITRATE cx | 0.25 Leave_ATP [cytosol] + Leave_THREO-DS-ISO-CITRATE [cytosol] => 0.25 Leave_ADP [cytosol] + 0.25 Leave_PROTON [cytosol] + 0.25 Leave_Pi [cytosol] + Leave_THREO-DS-ISO-CITRATE [compartment x] | several | - | - | -
Leave_THREO-DS-ISO-CITRATE_xc: Leave R THREO-DS-ISO-CITRATE xc | 0.25 Leave_ATP [cytosol] + Leave_THREO-DS-ISO-CITRATE [compartment x] => 0.25 Leave_ADP [cytosol] + 0.25 Leave_PROTON [cytosol] + 0.25 Leave_Pi [cytosol] + Leave_THREO-DS-ISO-CITRATE [cytosol] | several | - | - | -
Leave_THR_cp: Leave R THR cp | 0.25 Leave_ATP [cytosol] + Leave_THR [cytosol] => 0.25 Leave_ADP [cytosol] + 0.25 Leave_PROTON [cytosol] + 0.25 Leave_Pi [cytosol] + Leave_THR [compartment p] | several | - | - | -
Leave_THR_pc: Leave R THR pc | 0.25 Leave_ATP [cytosol] + Leave_THR [compartment p] => 0.25 Leave_ADP [cytosol] + 0.25 Leave_PROTON [cytosol] + 0.25 Leave_Pi [cytosol] + Leave_THR [cytosol] | several | - | - | -
Leave_TMP_cm: Leave R TMP cm | 0.25 Leave_ATP [cytosol] + Leave_TMP [cytosol] => 0.25 Leave_ADP [cytosol] + 0.25 Leave_PROTON [cytosol] + 0.25 Leave_Pi [cytosol] + Leave_TMP [mitochondrion] | several | - | - | -
Leave_TMP_mc: Leave R TMP mc | 0.25 Leave_ATP [cytosol] + Leave_TMP [mitochondrion] => 0.25 Leave_ADP [cytosol] + 0.25 Leave_PROTON [cytosol] + 0.25 Leave_Pi [cytosol] + Leave_TMP [cytosol] | several | - | - | -
Leave_TRP_cp: Leave R TRP cp | 0.25 Leave_ATP [cytosol] + Leave_TRP [cytosol] => 0.25 Leave_ADP [cytosol] + 0.25 Leave_PROTON [cytosol] + 0.25 Leave_Pi [cytosol] + Leave_TRP [compartment p] | several | - | - | -
Leave_TRP_pc: Leave R TRP pc | 0.25 Leave_ATP [cytosol] + Leave_TRP [compartment p] => 0.25 Leave_ADP [cytosol] + 0.25 Leave_PROTON [cytosol] + 0.25 Leave_Pi [cytosol] + Leave_TRP [cytosol] | several | - | - | -
Leave_TYR_cp: Leave R TYR cp | 0.25 Leave_ATP [cytosol] + Leave_TYR [cytosol] => 0.25 Leave_ADP [cytosol] + 0.25 Leave_PROTON [cytosol] + 0.25 Leave_Pi [cytosol] + Leave_TYR [compartment p] | several | - | - | -
Leave_TYR_pc: Leave R TYR pc | 0.25 Leave_ATP [cytosol] + Leave_TYR [compartment p] => 0.25 Leave_ADP [cytosol] + 0.25 Leave_PROTON [cytosol] + 0.25 Leave_Pi [cytosol] + Leave_TYR [cytosol] | several | - | - | -
Leave_URATE_cx: Leave R URATE cx | 0.25 Leave_ATP [cytosol] + Leave_URATE [cytosol] => 0.25 Leave_ADP [cytosol] + 0.25 Leave_PROTON [cytosol] + 0.25 Leave_Pi [cytosol] + Leave_URATE [compartment x] | several | - | - | -
Leave_URATE_xc: Leave R URATE xc | 0.25 Leave_ATP [cytosol] + Leave_URATE [compartment x] => 0.25 Leave_ADP [cytosol] + 0.25 Leave_PROTON [cytosol] + 0.25 Leave_Pi [cytosol] + Leave_URATE [cytosol] | several | - | - | -
Leave_UREA_cm: Leave R UREA cm | 0.25 Leave_ATP [cytosol] + Leave_UREA [cytosol] => 0.25 Leave_ADP [cytosol] + 0.25 Leave_PROTON [cytosol] + 0.25 Leave_Pi [cytosol] + Leave_UREA [mitochondrion] | several | - | - | -
Leave_UREA_mc: Leave R UREA mc | 0.25 Leave_ATP [cytosol] + Leave_UREA [mitochondrion] => 0.25 Leave_ADP [cytosol] + 0.25 Leave_PROTON [cytosol] + 0.25 Leave_Pi [cytosol] + Leave_UREA [cytosol] | several | - | - | -
Leave_UTP_cp: Leave R UTP cp | 0.25 Leave_ATP [cytosol] + Leave_UTP [cytosol] => 0.25 Leave_ADP [cytosol] + 0.25 Leave_PROTON [cytosol] + 0.25 Leave_Pi [cytosol] + Leave_UTP [compartment p] | several | - | - | -
Leave_UTP_pc: Leave R UTP pc | 0.25 Leave_ATP [cytosol] + Leave_UTP [compartment p] => 0.25 Leave_ADP [cytosol] + 0.25 Leave_PROTON [cytosol] + 0.25 Leave_Pi [cytosol] + Leave_UTP [cytosol] | several | - | - | -
Leave_VAL_cp: Leave R VAL cp | 0.25 Leave_ATP [cytosol] + Leave_VAL [cytosol] => 0.25 Leave_ADP [cytosol] + 0.25 Leave_PROTON [cytosol] + 0.25 Leave_Pi [cytosol] + Leave_VAL [compartment p] | several | - | - | -
Leave_VAL_pc: Leave R VAL pc | 0.25 Leave_ATP [cytosol] + Leave_VAL [compartment p] => 0.25 Leave_ADP [cytosol] + 0.25 Leave_PROTON [cytosol] + 0.25 Leave_Pi [cytosol] + Leave_VAL [cytosol] | several | - | - | -
Nodule_10-FORMYL-THF_cp: Nodule R 10-FORMYL-THF cp | Nodule_10-FORMYL-THF [cytosol] + 0.25 Nodule_ATP [cytosol] => Nodule_10-FORMYL-THF [compartment p] + 0.25 Nodule_ADP [cytosol] + 0.25 Nodule_MNXM1 [cytosol] + 0.25 Nodule_MNXM9 [cytosol] | several | - | - | -
Nodule_2OXOBUT-TRANS_cm: Nodule R 2OXOBUT-TRANS cm | Nodule_2-OXOBUTANOATE [cytosol] + 0.25 Nodule_ATP [cytosol] => Nodule_2-OXOBUTANOATE [mitochondrion] + 0.25 Nodule_ADP [cytosol] + 0.25 Nodule_MNXM1 [cytosol] + 0.25 Nodule_MNXM9 [cytosol] | several | - | - | -
Nodule_ACET_cx: Nodule R ACET cx | Nodule_ACET [cytosol] + 0.25 Nodule_ATP [cytosol] => Nodule_ACET [compartment x] + 0.25 Nodule_ADP [cytosol] + 0.25 Nodule_MNXM1 [cytosol] + 0.25 Nodule_MNXM9 [cytosol] | several | - | - | -
Nodule_ACRYLYL-COA_cm: Nodule R ACRYLYL-COA cm | Nodule_ACRYLYL-COA [cytosol] + 0.25 Nodule_ATP [cytosol] => Nodule_ACRYLYL-COA [mitochondrion] + 0.25 Nodule_ADP [cytosol] + 0.25 Nodule_MNXM1 [cytosol] + 0.25 Nodule_MNXM9 [cytosol] | several | - | - | -
Nodule_ACRYLYL-COA_xc: Nodule R ACRYLYL-COA xc | Nodule_ACRYLYL-COA [compartment x] + 0.25 Nodule_ATP [cytosol] => Nodule_ACRYLYL-COA [cytosol] + 0.25 Nodule_ADP [cytosol] + 0.25 Nodule_MNXM1 [cytosol] + 0.25 Nodule_MNXM9 [cytosol] | several | - | - | -
Nodule_AMP_pc: Nodule R AMP pc | Nodule_AMP [compartment p] + 0.25 Nodule_ATP [cytosol] => 0.25 Nodule_ADP [cytosol] + Nodule_AMP [cytosol] + 0.25 Nodule_MNXM1 [cytosol] + 0.25 Nodule_MNXM9 [cytosol] | several | - | - | -
Nodule_CIT_xc: Nodule R CIT xc | 0.25 Nodule_ATP [cytosol] + Nodule_MNXM131 [compartment x] => 0.25 Nodule_ADP [cytosol] + Nodule_MNXM131 [cytosol] + 0.25 Nodule_MNXM1 [cytosol] + 0.25 Nodule_MNXM9 [cytosol] | several | - | - | -
Nodule_CO2_mc: Nodule R CO2 mc | 0.25 Nodule_ATP [cytosol] + Nodule_MNXM13 [mitochondrion] => 0.25 Nodule_ADP [cytosol] + Nodule_MNXM13 [cytosol] + 0.25 Nodule_MNXM1 [cytosol] + 0.25 Nodule_MNXM9 [cytosol] | several | - | - | -
Nodule_FUM_pc: Nodule R FUM pc | 0.25 Nodule_ATP [cytosol] + Nodule_MNXM93 [compartment p] => 0.25 Nodule_ADP [cytosol] + 0.25 Nodule_MNXM1 [cytosol] + Nodule_MNXM93 [cytosol] + 0.25 Nodule_MNXM9 [cytosol] | several | - | - | -
Nodule_GLT_xc: Nodule R GLT xc | 0.25 Nodule_ATP [cytosol] + Nodule_MNXM89557 [compartment x] => 0.25 Nodule_ADP [cytosol] + 0.25 Nodule_MNXM1 [cytosol] + Nodule_MNXM89557 [cytosol] + 0.25 Nodule_MNXM9 [cytosol] | several | - | - | -
Nodule_GLY_pc: Nodule R GLY pc | 0.25 Nodule_ATP [cytosol] + Nodule_MNXM29 [compartment p] => 0.25 Nodule_ADP [cytosol] + 0.25 Nodule_MNXM1 [cytosol] + Nodule_MNXM29 [cytosol] + 0.25 Nodule_MNXM9 [cytosol] | several | - | - | -
Nodule_MALTOSE_pc: Nodule R MALTOSE pc | 0.25 Nodule_ATP [cytosol] + Nodule_MNXM165 [compartment p] => 0.25 Nodule_ADP [cytosol] + Nodule_MNXM165 [cytosol] + 0.25 Nodule_MNXM1 [cytosol] + 0.25 Nodule_MNXM9 [cytosol] | several | - | - | -
Nodule_MAL_xc: Nodule R MAL xc | 0.25 Nodule_ATP [cytosol] + Nodule_MNXM98 [compartment x] => 0.25 Nodule_ADP [cytosol] + 0.25 Nodule_MNXM1 [cytosol] + Nodule_MNXM98 [cytosol] + 0.25 Nodule_MNXM9 [cytosol] | several | - | - | -
Nodule_METHYLENE-THF_pc: Nodule R METHYLENE-THF pc | 0.25 Nodule_ATP [cytosol] + Nodule_METHYLENE-THF [compartment p] => 0.25 Nodule_ADP [cytosol] + Nodule_METHYLENE-THF [cytosol] + 0.25 Nodule_MNXM1 [cytosol] + 0.25 Nodule_MNXM9 [cytosol] | several | - | - | -
Nodule_PROPIONYL-COA_mc: Nodule R PROPIONYL-COA mc | 0.25 Nodule_ATP [cytosol] + Nodule_PROPIONYL-COA [mitochondrion] => 0.25 Nodule_ADP [cytosol] + 0.25 Nodule_MNXM1 [cytosol] + 0.25 Nodule_MNXM9 [cytosol] + Nodule_PROPIONYL-COA [cytosol] | several | - | - | -
Nodule_PROPIONYL-COA_cx: Nodule R PROPIONYL-COA cx | 0.25 Nodule_ATP [cytosol] + Nodule_PROPIONYL-COA [cytosol] => 0.25 Nodule_ADP [cytosol] + 0.25 Nodule_MNXM1 [cytosol] + 0.25 Nodule_MNXM9 [cytosol] + Nodule_PROPIONYL-COA [compartment x] | several | - | - | -
Nodule_PYRUVATE_pc: Nodule R PYRUVATE pc | 0.25 Nodule_ATP [cytosol] + Nodule_MNXM23 [compartment p] => 0.25 Nodule_ADP [cytosol] + 0.25 Nodule_MNXM1 [cytosol] + Nodule_MNXM23 [cytosol] + 0.25 Nodule_MNXM9 [cytosol] | several | - | - | -
Root_GLYOX_cp: Root R GLYOX cp | 0.25 Root_ATP [cytosol] + Root_GLYOX [cytosol] => 0.25 Root_ADP [cytosol] + Root_GLYOX [compartment p] + 0.25 Root_PROTON [cytosol] + 0.25 Root_Pi [cytosol] | several | - | - | -
Root_GLYOX_pc: Root R GLYOX pc | 0.25 Root_ATP [cytosol] + Root_GLYOX [compartment p] => 0.25 Root_ADP [cytosol] + Root_GLYOX [cytosol] + 0.25 Root_PROTON [cytosol] + 0.25 Root_Pi [cytosol] | several | - | - | -
Root_GLYOX_cx: Root R GLYOX cx | 0.25 Root_ATP [cytosol] + Root_GLYOX [cytosol] => 0.25 Root_ADP [cytosol] + Root_GLYOX [compartment x] + 0.25 Root_PROTON [cytosol] + 0.25 Root_Pi [cytosol] | several | - | - | -
Root_GLYOX_xc: Root R GLYOX xc | 0.25 Root_ATP [cytosol] + Root_GLYOX [compartment x] => 0.25 Root_ADP [cytosol] + Root_GLYOX [cytosol] + 0.25 Root_PROTON [cytosol] + 0.25 Root_Pi [cytosol] | several | - | - | -
Root_GLY_cp: Root R GLY cp | 0.25 Root_ATP [cytosol] + Root_GLY [cytosol] => 0.25 Root_ADP [cytosol] + Root_GLY [compartment p] + 0.25 Root_PROTON [cytosol] + 0.25 Root_Pi [cytosol] | several | - | - | -
Root_GLY_pc: Root R GLY pc | 0.25 Root_ATP [cytosol] + Root_GLY [compartment p] => 0.25 Root_ADP [cytosol] + Root_GLY [cytosol] + 0.25 Root_PROTON [cytosol] + 0.25 Root_Pi [cytosol] | several | - | - | -
Root_GLY_cx: Root R GLY cx | 0.25 Root_ATP [cytosol] + Root_GLY [cytosol] => 0.25 Root_ADP [cytosol] + Root_GLY [compartment x] + 0.25 Root_PROTON [cytosol] + 0.25 Root_Pi [cytosol] | several | - | - | -
Root_GLY_xc: Root R GLY xc | 0.25 Root_ATP [cytosol] + Root_GLY [compartment x] => 0.25 Root_ADP [cytosol] + Root_GLY [cytosol] + 0.25 Root_PROTON [cytosol] + 0.25 Root_Pi [cytosol] | several | - | - | -
Root_Glycolate_cp: Root R Glycolate cp | 0.25 Root_ATP [cytosol] + Root_GLYCOLLATE [cytosol] => 0.25 Root_ADP [cytosol] + Root_GLYCOLLATE [compartment p] + 0.25 Root_PROTON [cytosol] + 0.25 Root_Pi [cytosol] | several | - | - | -
Root_Glycolate_pc: Root R Glycolate pc | 0.25 Root_ATP [cytosol] + Root_GLYCOLLATE [compartment p] => 0.25 Root_ADP [cytosol] + Root_GLYCOLLATE [cytosol] + 0.25 Root_PROTON [cytosol] + 0.25 Root_Pi [cytosol] | several | - | - | -
Root_Glycolate_cx: Root R Glycolate cx | 0.25 Root_ATP [cytosol] + Root_GLYCOLLATE [cytosol] => 0.25 Root_ADP [cytosol] + Root_GLYCOLLATE [compartment x] + 0.25 Root_PROTON [cytosol] + 0.25 Root_Pi [cytosol] | several | - | - | -
Root_Glycolate_xc: Root R Glycolate xc | 0.25 Root_ATP [cytosol] + Root_GLYCOLLATE [compartment x] => 0.25 Root_ADP [cytosol] + Root_GLYCOLLATE [cytosol] + 0.25 Root_PROTON [cytosol] + 0.25 Root_Pi [cytosol] | several | - | - | -
Root_HIS_cp: Root R HIS cp | 0.25 Root_ATP [cytosol] + Root_HIS [cytosol] => 0.25 Root_ADP [cytosol] + Root_HIS [compartment p] + 0.25 Root_PROTON [cytosol] + 0.25 Root_Pi [cytosol] | several | - | - | -
Root_HIS_pc: Root R HIS pc | 0.25 Root_ATP [cytosol] + Root_HIS [compartment p] => 0.25 Root_ADP [cytosol] + Root_HIS [cytosol] + 0.25 Root_PROTON [cytosol] + 0.25 Root_Pi [cytosol] | several | - | - | -
Root_HOMO-CYS_cp: Root R HOMO-CYS cp | 0.25 Root_ATP [cytosol] + Root_HOMO-CYS [cytosol] => 0.25 Root_ADP [cytosol] + Root_HOMO-CYS [compartment p] + 0.25 Root_PROTON [cytosol] + 0.25 Root_Pi [cytosol] | several | - | - | -
Root_HOMO-CYS_pc: Root R HOMO-CYS pc | 0.25 Root_ATP [cytosol] + Root_HOMO-CYS [compartment p] => 0.25 Root_ADP [cytosol] + Root_HOMO-CYS [cytosol] + 0.25 Root_PROTON [cytosol] + 0.25 Root_Pi [cytosol] | several | - | - | -
Root_HS_cm: Root R HS cm | 0.25 Root_ATP [cytosol] + Root_HS [cytosol] => 0.25 Root_ADP [cytosol] + Root_HS [mitochondrion] + 0.25 Root_PROTON [cytosol] + 0.25 Root_Pi [cytosol] | several | - | - | -
Root_HS_mc: Root R HS mc | 0.25 Root_ATP [cytosol] + Root_HS [mitochondrion] => 0.25 Root_ADP [cytosol] + Root_HS [cytosol] + 0.25 Root_PROTON [cytosol] + 0.25 Root_Pi [cytosol] | several | - | - | -
Root_HS_cp: Root R HS cp | 0.25 Root_ATP [cytosol] + Root_HS [cytosol] => 0.25 Root_ADP [cytosol] + Root_HS [compartment p] + 0.25 Root_PROTON [cytosol] + 0.25 Root_Pi [cytosol] | several | - | - | -
Root_HS_pc: Root R HS pc | 0.25 Root_ATP [cytosol] + Root_HS [compartment p] => 0.25 Root_ADP [cytosol] + Root_HS [cytosol] + 0.25 Root_PROTON [cytosol] + 0.25 Root_Pi [cytosol] | several | - | - | -
Root_ILE_cp: Root R ILE cp | 0.25 Root_ATP [cytosol] + Root_ILE [cytosol] => 0.25 Root_ADP [cytosol] + Root_ILE [compartment p] + 0.25 Root_PROTON [cytosol] + 0.25 Root_Pi [cytosol] | several | - | - | -
Root_ILE_pc: Root R ILE pc | 0.25 Root_ATP [cytosol] + Root_ILE [compartment p] => 0.25 Root_ADP [cytosol] + Root_ILE [cytosol] + 0.25 Root_PROTON [cytosol] + 0.25 Root_Pi [cytosol] | several | - | - | -
Root_L-GAMMA-GLUTAMYLCYSTEINE_cp: Root R L-GAMMA-GLUTAMYLCYSTEINE cp | 0.25 Root_ATP [cytosol] + Root_L-GAMMA-GLUTAMYLCYSTEINE [cytosol] => 0.25 Root_ADP [cytosol] + Root_L-GAMMA-GLUTAMYLCYSTEINE [compartment p] + 0.25 Root_PROTON [cytosol] + 0.25 Root_Pi [cytosol] | several | - | - | -
Root_L-GAMMA-GLUTAMYLCYSTEINE_pc: Root R L-GAMMA-GLUTAMYLCYSTEINE pc | 0.25 Root_ATP [cytosol] + Root_L-GAMMA-GLUTAMYLCYSTEINE [compartment p] => 0.25 Root_ADP [cytosol] + Root_L-GAMMA-GLUTAMYLCYSTEINE [cytosol] + 0.25 Root_PROTON [cytosol] + 0.25 Root_Pi [cytosol] | several | - | - | -
Root_LEU_cm: Root R LEU cm | 0.25 Root_ATP [cytosol] + Root_LEU [cytosol] => 0.25 Root_ADP [cytosol] + Root_LEU [mitochondrion] + 0.25 Root_PROTON [cytosol] + 0.25 Root_Pi [cytosol] | several | - | - | -
Root_LEU_mc: Root R LEU mc | 0.25 Root_ATP [cytosol] + Root_LEU [mitochondrion] => 0.25 Root_ADP [cytosol] + Root_LEU [cytosol] + 0.25 Root_PROTON [cytosol] + 0.25 Root_Pi [cytosol] | several | - | - | -
Root_LEU_cp: Root R LEU cp | 0.25 Root_ATP [cytosol] + Root_LEU [cytosol] => 0.25 Root_ADP [cytosol] + Root_LEU [compartment p] + 0.25 Root_PROTON [cytosol] + 0.25 Root_Pi [cytosol] | several | - | - | -
Root_LEU_pc: Root R LEU pc | 0.25 Root_ATP [cytosol] + Root_LEU [compartment p] => 0.25 Root_ADP [cytosol] + Root_LEU [cytosol] + 0.25 Root_PROTON [cytosol] + 0.25 Root_Pi [cytosol] | several | - | - | -
Root_LYS_cp: Root R LYS cp | 0.25 Root_ATP [cytosol] + Root_LYS [cytosol] => 0.25 Root_ADP [cytosol] + Root_LYS [compartment p] + 0.25 Root_PROTON [cytosol] + 0.25 Root_Pi [cytosol] | several | - | - | -
Root_LYS_pc: Root R LYS pc | 0.25 Root_ATP [cytosol] + Root_LYS [compartment p] => 0.25 Root_ADP [cytosol] + Root_LYS [cytosol] + 0.25 Root_PROTON [cytosol] + 0.25 Root_Pi [cytosol] | several | - | - | -
Root_Linoleate_cp: Root R Linoleate cp | 0.25 Root_ATP [cytosol] + Root LINOLEIC ACID [cytosol] => 0.25 Root_ADP [cytosol] + Root LINOLEIC ACID [compartment p] + 0.25 Root_PROTON [cytosol] + 0.25 Root_Pi [cytosol] | several | - | - | -
Root_Linoleate_pc: Root R Linoleate pc | 0.25 Root_ATP [cytosol] + Root LINOLEIC ACID [compartment p] => 0.25 Root_ADP [cytosol] + Root LINOLEIC ACID [cytosol] + 0.25 Root_PROTON [cytosol] + 0.25 Root_Pi [cytosol] | several | - | - | -
Root_METHYLENE-THF_cm: Root R METHYLENE-THF cm | 0.25 Root_ATP [cytosol] + Root_METHYLENE-THF [cytosol] => 0.25 Root_ADP [cytosol] + Root_METHYLENE-THF [mitochondrion] + 0.25 Root_PROTON [cytosol] + 0.25 Root_Pi [cytosol] | several | - | - | -
Root_METHYLENE-THF_mc: Root R METHYLENE-THF mc | 0.25 Root_ATP [cytosol] + Root_METHYLENE-THF [mitochondrion] => 0.25 Root_ADP [cytosol] + Root_METHYLENE-THF [cytosol] + 0.25 Root_PROTON [cytosol] + 0.25 Root_Pi [cytosol] | several | - | - | -
Root_METHYLENE-THF_cp: Root R METHYLENE-THF cp | 0.25 Root_ATP [cytosol] + Root_METHYLENE-THF [cytosol] => 0.25 Root_ADP [cytosol] + Root_METHYLENE-THF [compartment p] + 0.25 Root_PROTON [cytosol] + 0.25 Root_Pi [cytosol] | several | - | - | -
Root_METHYLENE-THF_pc: Root R METHYLENE-THF pc | 0.25 Root_ATP [cytosol] + Root_METHYLENE-THF [compartment p] => 0.25 Root_ADP [cytosol] + Root_METHYLENE-THF [cytosol] + 0.25 Root_PROTON [cytosol] + 0.25 Root_Pi [cytosol] | several | - | - | -
Root_MET_cp: Root R MET cp | 0.25 Root_ATP [cytosol] + Root_MET [cytosol] => 0.25 Root_ADP [cytosol] + Root_MET [compartment p] + 0.25 Root_PROTON [cytosol] + 0.25 Root_Pi [cytosol] | several | - | - | -
Root_MET_pc: Root R MET pc | 0.25 Root_ATP [cytosol] + Root_MET [compartment p] => 0.25 Root_ADP [cytosol] + Root_MET [cytosol] + 0.25 Root_PROTON [cytosol] + 0.25 Root_Pi [cytosol] | several | - | - | -
Root_MG+2_cp: Root R MG+2 cp | 0.25 Root_ATP [cytosol] + Root_MG+2 [cytosol] => 0.25 Root_ADP [cytosol] + Root_Mg+2 [compartment p] + 0.25 Root_PROTON [cytosol] + 0.25 Root_Pi [cytosol] | several | - | - | -
Root_MG+2_pc: Root R MG+2 pc | 0.25 Root_ATP [cytosol] + Root_Mg+2 [compartment p] => 0.25 Root_ADP [cytosol] + Root_MG+2 [cytosol] + 0.25 Root_PROTON [cytosol] + 0.25 Root_Pi [cytosol] | several | - | - | -
Root_OROTATE_cp: Root R OROTATE cp | 0.25 Root_ATP [cytosol] + Root_OROTATE [cytosol] => 0.25 Root_ADP [cytosol] + Root_OROTATE [compartment p] + 0.25 Root_PROTON [cytosol] + 0.25 Root_Pi [cytosol] | several | - | - | -
Root_OROTATE_pc: Root R OROTATE pc | 0.25 Root_ATP [cytosol] + Root_OROTATE [compartment p] => 0.25 Root_ADP [cytosol] + Root_OROTATE [cytosol] + 0.25 Root_PROTON [cytosol] + 0.25 Root_Pi [cytosol] | several | - | - | -
Root_Oleate_cp: Root R Oleate cp | 0.25 Root_ATP [cytosol] + Root_OLEATE-CPD [cytosol] => 0.25 Root_ADP [cytosol] + Root_OLEATE-CPD [compartment p] + 0.25 Root_PROTON [cytosol] + 0.25 Root_Pi [cytosol] | several | - | - | -
Root_Oleate_pc: Root R Oleate pc | 0.25 Root_ATP [cytosol] + Root_OLEATE-CPD [compartment p] => 0.25 Root_ADP [cytosol] + Root_OLEATE-CPD [cytosol] + 0.25 Root_PROTON [cytosol] + 0.25 Root_Pi [cytosol] | several | - | - | -
Root_P-AMINO-BENZOATE_cm: Root R P-AMINO-BENZOATE cm | 0.25 Root_ATP [cytosol] + Root_P-AMINO-BENZOATE [cytosol] => 0.25 Root_ADP [cytosol] + Root_P-AMINO-BENZOATE [mitochondrion] + 0.25 Root_PROTON [cytosol] + 0.25 Root_Pi [cytosol] | several | - | - | -
Root_P-AMINO-BENZOATE_mc: Root R P-AMINO-BENZOATE mc | 0.25 Root_ATP [cytosol] + Root_P-AMINO-BENZOATE [mitochondrion] => 0.25 Root_ADP [cytosol] + Root_P-AMINO-BENZOATE [cytosol] + 0.25 Root_PROTON [cytosol] + 0.25 Root_Pi [cytosol] | several | - | - | -
Root_P-AMINO-BENZOATE_cp: Root R P-AMINO-BENZOATE cp | 0.25 Root_ATP [cytosol] + Root_P-AMINO-BENZOATE [cytosol] => 0.25 Root_ADP [cytosol] + Root_P-AMINO-BENZOATE [compartment p] + 0.25 Root_PROTON [cytosol] + 0.25 Root_Pi [cytosol] | several | - | - | -
Root_P-AMINO-BENZOATE_pc: Root R P-AMINO-BENZOATE pc | 0.25 Root_ATP [cytosol] + Root_P-AMINO-BENZOATE [compartment p] => 0.25 Root_ADP [cytosol] + Root_P-AMINO-BENZOATE [cytosol] + 0.25 Root_PROTON [cytosol] + 0.25 Root_Pi [cytosol] | several | - | - | -
Root_PALMITATE_cp: Root R PALMITATE cp | 0.25 Root_ATP [cytosol] + Root_PALMITATE [cytosol] => 0.25 Root_ADP [cytosol] + Root_PALMITATE [compartment p] + 0.25 Root_PROTON [cytosol] + 0.25 Root_Pi [cytosol] | several | - | - | -
Root_PALMITATE_pc: Root R PALMITATE pc | 0.25 Root_ATP [cytosol] + Root_PALMITATE [compartment p] => 0.25 Root_ADP [cytosol] + Root_PALMITATE [cytosol] + 0.25 Root_PROTON [cytosol] + 0.25 Root_Pi [cytosol] | several | - | - | -
Root_PHE_cp: Root R PHE cp | 0.25 Root_ATP [cytosol] + Root_PHE [cytosol] => 0.25 Root_ADP [cytosol] + Root_PHE [compartment p] + 0.25 Root_PROTON [cytosol] + 0.25 Root_Pi [cytosol] | several | - | - | -
Root_PHE_pc: Root R PHE pc | 0.25 Root_ATP [cytosol] + Root_PHE [compartment p] => 0.25 Root_ADP [cytosol] + Root_PHE [cytosol] + 0.25 Root_PROTON [cytosol] + 0.25 Root_Pi [cytosol] | several | - | - | -
Root_PRO_cm: Root R PRO cm | 0.25 Root_ATP [cytosol] + Root_PRO [cytosol] => 0.25 Root_ADP [cytosol] + 0.25 Root_PROTON [cytosol] + Root_PRO [mitochondrion] + 0.25 Root_Pi [cytosol] | several | - | - | -
Root_PRO_mc: Root R PRO mc | 0.25 Root_ATP [cytosol] + Root_PRO [mitochondrion] => 0.25 Root_ADP [cytosol] + 0.25 Root_PROTON [cytosol] + Root_PRO [cytosol] + 0.25 Root_Pi [cytosol] | several | - | - | -
Root_PRO_cp: Root R PRO cp | 0.25 Root_ATP [cytosol] + Root_PRO [cytosol] => 0.25 Root_ADP [cytosol] + 0.25 Root_PROTON [cytosol] + Root_PRO [compartment p] + 0.25 Root_Pi [cytosol] | several | - | - | -
Root_PRO_pc: Root R PRO pc | 0.25 Root_ATP [cytosol] + Root_PRO [compartment p] => 0.25 Root_ADP [cytosol] + 0.25 Root_PROTON [cytosol] + Root_PRO [cytosol] + 0.25 Root_Pi [cytosol] | several | - | - | -
Root_PYRUVATE_H+_cm: Root R PYRUVATE H+ cm | 0.25 Root_ATP [cytosol] + Root_PYRUVATE [cytosol] => 0.25 Root_ADP [cytosol] + 0.25 Root_PROTON [cytosol] + Root_PYRUVATE [mitochondrion] + 0.25 Root_Pi [cytosol] | several | - | - | -
Root_PYRUVATE_H+_mc: Root R PYRUVATE H+ mc | 0.25 Root_ATP [cytosol] + Root_PYRUVATE [mitochondrion] => 0.25 Root_ADP [cytosol] + 0.25 Root_PROTON [cytosol] + Root_PYRUVATE [cytosol] + 0.25 Root_Pi [cytosol] | several | - | - | -
Root_PYRUVATE_cp: Root R PYRUVATE cp | 0.25 Root_ATP [cytosol] + Root_PYRUVATE [cytosol] => 0.25 Root_ADP [cytosol] + 0.25 Root_PROTON [cytosol] + Root_PYRUVATE [compartment p] + 0.25 Root_Pi [cytosol] | several | - | - | -
Root_PYRUVATE_pc: Root R PYRUVATE pc | 0.25 Root_ATP [cytosol] + Root_PYRUVATE [compartment p] => 0.25 Root_ADP [cytosol] + 0.25 Root_PROTON [cytosol] + Root_PYRUVATE [cytosol] + 0.25 Root_Pi [cytosol] | several | - | - | -
Root_S-ALLANTOIN_cx: Root R S-ALLANTOIN cx | 0.25 Root_ATP [cytosol] + Root_S-ALLANTOIN [cytosol] => 0.25 Root_ADP [cytosol] + 0.25 Root_PROTON [cytosol] + 0.25 Root_Pi [cytosol] + Root_S-ALLANTOIN [compartment x] | several | - | - | -
Root_S-ALLANTOIN_xc: Root R S-ALLANTOIN xc | 0.25 Root_ATP [cytosol] + Root_S-ALLANTOIN [compartment x] => 0.25 Root_ADP [cytosol] + 0.25 Root_PROTON [cytosol] + 0.25 Root_Pi [cytosol] + Root_S-ALLANTOIN [cytosol] | several | - | - | -
Root_SER_cm: Root R SER cm | 0.25 Root_ATP [cytosol] + Root_SER [cytosol] => 0.25 Root_ADP [cytosol] + 0.25 Root_PROTON [cytosol] + 0.25 Root_Pi [cytosol] + Root_SER [mitochondrion] | several | - | - | -
Root_SER_mc: Root R SER mc | 0.25 Root_ATP [cytosol] + Root_SER [mitochondrion] => 0.25 Root_ADP [cytosol] + 0.25 Root_PROTON [cytosol] + 0.25 Root_Pi [cytosol] + Root_SER [cytosol] | several | - | - | -
Root_SER_cp: Root R SER cp | 0.25 Root_ATP [cytosol] + Root_SER [cytosol] => 0.25 Root_ADP [cytosol] + 0.25 Root_PROTON [cytosol] + 0.25 Root_Pi [cytosol] + Root_SER [compartment p] | several | - | - | -
Root_SER_pc: Root R SER pc | 0.25 Root_ATP [cytosol] + Root_SER [compartment p] => 0.25 Root_ADP [cytosol] + 0.25 Root_PROTON [cytosol] + 0.25 Root_Pi [cytosol] + Root_SER [cytosol] | several | - | - | -
Root_SO3_cx: Root R SO3 cx | 0.25 Root_ATP [cytosol] + Root_SO3 [cytosol] => 0.25 Root_ADP [cytosol] + 0.25 Root_PROTON [cytosol] + 0.25 Root_Pi [cytosol] + Root_SO3 [compartment x] | several | - | - | -
Root_SO3_xc: Root R SO3 xc | 0.25 Root_ATP [cytosol] + Root_SO3 [compartment x] => 0.25 Root_ADP [cytosol] + 0.25 Root_PROTON [cytosol] + 0.25 Root_Pi [cytosol] + Root_SO3 [cytosol] | several | - | - | -
Root_SO4_cp: Root R SO4 cp | 0.25 Root_ATP [cytosol] + Root_SULFATE [cytosol] => 0.25 Root_ADP [cytosol] + 0.25 Root_PROTON [cytosol] + 0.25 Root_Pi [cytosol] + Root_SULFATE [compartment p] | several | - | - | -
Root_SO4_pc: Root R SO4 pc | 0.25 Root_ATP [cytosol] + Root_SULFATE [compartment p] => 0.25 Root_ADP [cytosol] + 0.25 Root_PROTON [cytosol] + 0.25 Root_Pi [cytosol] + Root_SULFATE [cytosol] | several | - | - | -
Root_SO4_cx: Root R SO4 cx | 0.25 Root_ATP [cytosol] + Root_SULFATE [cytosol] => 0.25 Root_ADP [cytosol] + 0.25 Root_PROTON [cytosol] + 0.25 Root_Pi [cytosol] + Root_SULFATE [compartment x] | several | - | - | -
Root_SO4_xc: Root R SO4 xc | 0.25 Root_ATP [cytosol] + Root_SULFATE [compartment x] => 0.25 Root_ADP [cytosol] + 0.25 Root_PROTON [cytosol] + 0.25 Root_Pi [cytosol] + Root_SULFATE [cytosol] | several | - | - | -
Root_Stearate_cp: Root R Stearate cp | 0.25 Root_ATP [cytosol] + Root STEARIC ACID [cytosol] => 0.25 Root_ADP [cytosol] + 0.25 Root_PROTON [cytosol] + 0.25 Root_Pi [cytosol] + Root STEARIC ACID [compartment p] | several | - | - | -
Root_Stearate_pc: Root R Stearate pc | 0.25 Root_ATP [cytosol] + Root STEARIC ACID [compartment p] => 0.25 Root_ADP [cytosol] + 0.25 Root_PROTON [cytosol] + 0.25 Root_Pi [cytosol] + Root STEARIC ACID [cytosol] | several | - | - | -
Root_THF_cm: Root R THF cm | 0.25 Root_ATP [cytosol] + Root_THF [cytosol] => 0.25 Root_ADP [cytosol] + 0.25 Root_PROTON [cytosol] + 0.25 Root_Pi [cytosol] + Root_THF [mitochondrion] | several | - | - | -
Root_THF_mc: Root R THF mc | 0.25 Root_ATP [cytosol] + Root_THF [mitochondrion] => 0.25 Root_ADP [cytosol] + 0.25 Root_PROTON [cytosol] + 0.25 Root_Pi [cytosol] + Root_THF [cytosol] | several | - | - | -
Root_THF_cp: Root R THF cp | 0.25 Root_ATP [cytosol] + Root_THF [cytosol] => 0.25 Root_ADP [cytosol] + 0.25 Root_PROTON [cytosol] + 0.25 Root_Pi [cytosol] + Root_THF [compartment p] | several | - | - | -
Root_THF_pc: Root R THF pc | 0.25 Root_ATP [cytosol] + Root_THF [compartment p] => 0.25 Root_ADP [cytosol] + 0.25 Root_PROTON [cytosol] + 0.25 Root_Pi [cytosol] + Root_THF [cytosol] | several | - | - | -
Root_THREO-DS-ISO-CITRATE_cx: Root R THREO-DS-ISO-CITRATE cx | 0.25 Root_ATP [cytosol] + Root_THREO-DS-ISO-CITRATE [cytosol] => 0.25 Root_ADP [cytosol] + 0.25 Root_PROTON [cytosol] + 0.25 Root_Pi [cytosol] + Root_THREO-DS-ISO-CITRATE [compartment x] | several | - | - | -
Root_THREO-DS-ISO-CITRATE_xc: Root R THREO-DS-ISO-CITRATE xc | 0.25 Root_ATP [cytosol] + Root_THREO-DS-ISO-CITRATE [compartment x] => 0.25 Root_ADP [cytosol] + 0.25 Root_PROTON [cytosol] + 0.25 Root_Pi [cytosol] + Root_THREO-DS-ISO-CITRATE [cytosol] | several | - | - | -
Root_THR_cp: Root R THR cp | 0.25 Root_ATP [cytosol] + Root_THR [cytosol] => 0.25 Root_ADP [cytosol] + 0.25 Root_PROTON [cytosol] + 0.25 Root_Pi [cytosol] + Root_THR [compartment p] | several | - | - | -
Root_THR_pc: Root R THR pc | 0.25 Root_ATP [cytosol] + Root_THR [compartment p] => 0.25 Root_ADP [cytosol] + 0.25 Root_PROTON [cytosol] + 0.25 Root_Pi [cytosol] + Root_THR [cytosol] | several | - | - | -
Root_TMP_cm: Root R TMP cm | 0.25 Root_ATP [cytosol] + Root_TMP [cytosol] => 0.25 Root_ADP [cytosol] + 0.25 Root_PROTON [cytosol] + 0.25 Root_Pi [cytosol] + Root_TMP [mitochondrion] | several | - | - | -
Root_TMP_mc: Root R TMP mc | 0.25 Root_ATP [cytosol] + Root_TMP [mitochondrion] => 0.25 Root_ADP [cytosol] + 0.25 Root_PROTON [cytosol] + 0.25 Root_Pi [cytosol] + Root_TMP [cytosol] | several | - | - | -
Root_TRP_cp: Root R TRP cp | 0.25 Root_ATP [cytosol] + Root_TRP [cytosol] => 0.25 Root_ADP [cytosol] + 0.25 Root_PROTON [cytosol] + 0.25 Root_Pi [cytosol] + Root_TRP [compartment p] | several | - | - | -
Root_TRP_pc: Root R TRP pc | 0.25 Root_ATP [cytosol] + Root_TRP [compartment p] => 0.25 Root_ADP [cytosol] + 0.25 Root_PROTON [cytosol] + 0.25 Root_Pi [cytosol] + Root_TRP [cytosol] | several | - | - | -
Root_TYR_cp: Root R TYR cp | 0.25 Root_ATP [cytosol] + Root_TYR [cytosol] => 0.25 Root_ADP [cytosol] + 0.25 Root_PROTON [cytosol] + 0.25 Root_Pi [cytosol] + Root_TYR [compartment p] | several | - | - | -
Root_TYR_pc: Root R TYR pc | 0.25 Root_ATP [cytosol] + Root_TYR [compartment p] => 0.25 Root_ADP [cytosol] + 0.25 Root_PROTON [cytosol] + 0.25 Root_Pi [cytosol] + Root_TYR [cytosol] | several | - | - | -
Root_URATE_cx: Root R URATE cx | 0.25 Root_ATP [cytosol] + Root_URATE [cytosol] => 0.25 Root_ADP [cytosol] + 0.25 Root_PROTON [cytosol] + 0.25 Root_Pi [cytosol] + Root_URATE [compartment x] | several | - | - | -
Root_URATE_xc: Root R URATE xc | 0.25 Root_ATP [cytosol] + Root_URATE [compartment x] => 0.25 Root_ADP [cytosol] + 0.25 Root_PROTON [cytosol] + 0.25 Root_Pi [cytosol] + Root_URATE [cytosol] | several | - | - | -
Root_UTP_cp: Root R UTP cp | 0.25 Root_ATP [cytosol] + Root_UTP [cytosol] => 0.25 Root_ADP [cytosol] + 0.25 Root_PROTON [cytosol] + 0.25 Root_Pi [cytosol] + Root_UTP [compartment p] | several | - | - | -
Root_UTP_pc: Root R UTP pc | 0.25 Root_ATP [cytosol] + Root_UTP [compartment p] => 0.25 Root_ADP [cytosol] + 0.25 Root_PROTON [cytosol] + 0.25 Root_Pi [cytosol] + Root_UTP [cytosol] | several | - | - | -
Root_VAL_cp: Root R VAL cp | 0.25 Root_ATP [cytosol] + Root_VAL [cytosol] => 0.25 Root_ADP [cytosol] + 0.25 Root_PROTON [cytosol] + 0.25 Root_Pi [cytosol] + Root_VAL [compartment p] | several | - | - | -
Root_VAL_pc: Root R VAL pc | 0.25 Root_ATP [cytosol] + Root_VAL [compartment p] => 0.25 Root_ADP [cytosol] + 0.25 Root_PROTON [cytosol] + 0.25 Root_Pi [cytosol] + Root_VAL [cytosol] | several | - | - | -
Nodule_PROTON_pc: Nodule R PROTON pc | 0.25 Nodule_ATP [cytosol] + Nodule_MNXM1 [compartment p] => 0.25 Nodule_ADP [cytosol] + 1.25 Nodule_MNXM1 [cytosol] + 0.25 Nodule_MNXM9 [cytosol] | several | - | - | -
Nodule_PROTON_xc: Nodule R PROTON xc | 0.25 Nodule_ATP [cytosol] + Nodule_MNXM1 [compartment x] => 0.25 Nodule_ADP [cytosol] + 1.25 Nodule_MNXM1 [cytosol] + 0.25 Nodule_MNXM9 [cytosol] | several | - | - | -
Nodule_Pi_xc: Nodule R Pi xc | 0.25 Nodule_ATP [cytosol] + Nodule_MNXM9 [compartment x] => 0.25 Nodule_ADP [cytosol] + 0.25 Nodule_MNXM1 [cytosol] + 1.25 Nodule_MNXM9 [cytosol] | several | - | - | -
Leave_ATP_cp: Leave R ATP cp | 1.25 Leave_ATP [cytosol] => 0.25 Leave_ADP [cytosol] + Leave_ATP [compartment p] + 0.25 Leave_PROTON [cytosol] + 0.25 Leave_Pi [cytosol] | several | - | - | -
Leave_ATP_pc: Leave R ATP pc | Leave_ATP [compartment p] => 0.25 Leave_ADP [cytosol] + 0.75 Leave_ATP [cytosol] + 0.25 Leave_PROTON [cytosol] + 0.25 Leave_Pi [cytosol] | several | - | - | -
Root_ATP_cp: Root R ATP cp | 1.25 Root_ATP [cytosol] => 0.25 Root_ADP [cytosol] + Root_ATP [compartment p] + 0.25 Root_PROTON [cytosol] + 0.25 Root_Pi [cytosol] | several | - | - | -
Root_ATP_pc: Root R ATP pc | Root_ATP [compartment p] => 0.25 Root_ADP [cytosol] + 0.75 Root_ATP [cytosol] + 0.25 Root_PROTON [cytosol] + 0.25 Root_Pi [cytosol] | several | - | - | -